Glycine, serine and threonine metabolism in an organism or community that the file does not name
Subsystem of GFM_TBepimetabat3207_SEED_model (celawson87/reverseEcology), a genome-scale metabolic model of an organism or community that the file does not name. It holds 15 reactions and 17 genes.
The model file names no subsystems; reactions are grouped by the subsystem or pathway that their identifiers have in BiGG, VMH, KEGG or MetaCyc, so a group may be only a fragment of its pathway.

1. L-Threonine acetaldehyde-lyase (rxn00541_c0), EC 4.1.2.5
   L-Threonine <=> Acetaldehyde + Glycine  (cytosol_0)
   Genes: kb|g.236056.CDS.1238 or kb|g.236056.CDS.301

2. glycine:lipoylprotein oxidoreductase (decarboxylating and (rxn06377_c0), EC 1.4.4.2
   H+ + Lipoylprotein + Glycine => CO2 + S-Aminomethyldihydrolipoylprotein  (cytosol_0)
   Genes: kb|g.236056.CDS.158

3. S-aminomethyldihydrolipoylprotein:(6S)-tetrahydrofolate (rxn06600_c0), EC 2.1.2.10
   Tetrahydrofolate + S-Aminomethyldihydrolipoylprotein => NH3 + 5-10-Methylenetetrahydrofolate + Dihydrolipolprotein  (cytosol_0)
   Genes: kb|g.236056.CDS.163 and unknown gene

4. 5,10-Methylenetetrahydrofolate:glycine hydroxymethyltransferase (rxn00692_c0), EC 2.1.2.1
   H2O + 5-10-Methylenetetrahydrofolate + Glycine <=> Tetrahydrofolate + L-Serine  (cytosol_0)
   Genes: kb|g.236056.CDS.554

5. L-Serine hydro-lyase (adding indoleglycerol-phosphate) (rxn01964_c0), EC 4.2.1.20
   Indoleglycerol phosphate + L-Serine => L-Tryptophan + Glyceraldehyde3-phosphate + H2O  (cytosol_0)
   Genes: kb|g.236056.CDS.264 and kb|g.236056.CDS.265

6. dihydrolipoylprotein:NAD+ oxidoreductase (rxn06493_c0), EC 1.8.1.4
   NAD + Dihydrolipolprotein <=> H+ + NADH + Lipoylprotein  (cytosol_0)
   Genes: (kb|g.236056.CDS.163 and unknown genes or (kb|g.236056.CDS.163 and kb|g.236056.CDS.158)

7. 3-Phospho-D-glycerate:NAD+ 2-oxidoreductase (rxn01101_c0), EC 1.1.1.95
   NAD + 3-Phosphoglycerate <=> H+ + NADH + 3-Phosphonooxypyruvate  (cytosol_0)
   Genes: kb|g.236056.CDS.525 or kb|g.236056.CDS.690

8. Aminoacetone:oxygen oxidoreductase(deaminating)(flavin-containing) (rxn01833_c0), EC 1.4.3.21
   H2O + Aminoacetone + O2 => NH3 + 2-Oxopropanal + H2O2  (cytosol_0)
   Genes: kb|g.236056.CDS.641

9. ATP:L-homoserine O-phosphotransferase (rxn01300_c0), EC 2.7.1.39
   ATP + L-Homoserine <=> O-Phospho-L-homoserine + ADP  (cytosol_0)
   Genes: kb|g.236056.CDS.1015

10. ATP:L-aspartate 4-phosphotransferase (rxn00337_c0), EC 2.7.2.4
   H+ + ATP + L-Aspartate <=> 4-Phospho-L-aspartate + ADP  (cytosol_0)
   Genes: kb|g.236056.CDS.770

11. L-Aspartate-4-semialdehyde:NADP+ oxidoreductase (phosphorylating) (rxn01643_c0), EC 1.2.1.11
   4-Phospho-L-aspartate + NADPH => NADP + L-Aspartate4-semialdehyde + Phosphate  (cytosol_0)
   Genes: kb|g.236056.CDS.769

12. L-O-Phosphoserine phosphohydrolase (rxn00420_c0), EC 3.1.3.3
   phosphoserine + H2O => H+ + Phosphate + L-Serine  (cytosol_0)
   Genes: kb|g.236056.CDS.136 or kb|g.236056.CDS.576

13. choline dehydrogenase (rxn10770_c0), EC 1.1.1.1
   NAD + Choline <=> H+ + NADH + Betaine aldehyde  (cytosol_0)
   Genes: kb|g.236056.CDS.85

14. p-cumic alcohol:NAD+ oxidoreductase (rxn01867_c0), EC 1.2.1.8
   H2O + NAD + Betaine aldehyde => 2 H+ + BET + NADH  (cytosol_0)
   Genes: kb|g.236056.CDS.89

15. p-Cumic alcohol:NADP+ oxidoreductase (rxn01868_c0), EC 1.2.1.8
   NADP + H2O + Betaine aldehyde => 2 H+ + BET + NADPH  (cytosol_0)
   Genes: kb|g.236056.CDS.89